Cardiolipin Biosynthesis CL(11:0/19:0/i-21:0/23:0) (SMP0259858)

Organism: Mus musculus
Category: Metabolite Pathway / Metabolic

Summary:
Cardiolipin (CL) is an important component of the inner mitochondrial membrane where it constitutes about 20% of the total lipid composition. It is essential for the optimal function of numerous enzymes that are involved in mitochondrial energy metabolism (Wikipedia). Cardiolipin biosynthesis occurs mainly in the mitochondria, but there also exists an alternative synthesis route for CDP-diacylglycerol that takes place in the endoplasmic reticulum. This second route may supplement this pathway. All membrane-localized enzymes are coloured dark green in the image. First, dihydroxyacetone phosphate (or glycerone phosphate) from glycolysis is used by the cytosolic enzyme glycerol-3-phosphate dehydrogenase [NAD(+)] to synthesize sn-glycerol 3-phosphate. Second, the mitochondrial outer membrane enzyme glycerol-3-phosphate acyltransferase esterifies an acyl-group to the sn-1 position of sn-glycerol 3-phosphate to form 1-acyl-sn-glycerol 3-phosphate (lysophosphatidic acid or LPA). Third, the enzyme 1-acyl-sn-glycerol-3-phosphate acyltransferase converts LPA into phosphatidic acid (PA or 1,2-diacyl-sn-glycerol 3-phosphate) by esterifying an acyl-group to the sn-2 position of the glycerol backbone. PA is then transferred to the inner mitochondrial membrane to continue cardiolipin synthesis. Fourth, magnesium-dependent phosphatidate cytidylyltransferase catalyzes the conversion of PA into CDP-diacylglycerol. Fifth, CDP-diacylglycerol--glycerol-3-phosphate 3-phosphatidyltransferase synthesizes phosphatidylglycerophosphate (PGP). Sixth, phosphatidylglycerophosphatase and protein-tyrosine phosphatase dephosphorylates PGP to form phosphatidylglycerol (PG). Last, cardiolipin synthase catalyzes the synthesis of cardiolipin by transferring a phosphatidyl group from a second CDP-diacylglycerol to PG. It requires a divalent metal cation cofactor.

Reactions among these elements:
1. Dihydroxyacetone phosphate + NADH => Glycerol 3-phosphate + NAD; enzyme: Glycerol-3-phosphate dehydrogenase [NAD(+)], cytoplasmic (Gpd1)

Proteins:
Glycerol-3-phosphate dehydrogenase [NAD(+)], cytoplasmic (Gpd1, P13707); Glycerol-3-phosphate dehydrogenase [NAD(+)], cytoplasmic (Gpd1, Q5DTS5); 1-Acyl-sn-glycerol-3-phosphate acyltransferase epsilon (Agpat5, Q9D1E8); 1-acyl-sn-glycerol-3-phosphate acyltransferase epsilon (Agpat5, Q8CGN6); Phosphatidate cytidylyltransferase 2 (Cds2, Q99L43); Phosphatidate cytidylyltransferase 2 (Cds2, Q6NSU1); CDP-diacylglycerol--glycerol-3-phosphate 3-phosphatidyltransferase, mitochondrial (Pgs1, Q8BHF7); CDP-diacylglycerol--glycerol-3-phosphate 3-phosphatidyltransferase, mitochondrial (Pgs1, Q8R4R7); Phosphatidylglycerophosphatase and protein-tyrosine phosphatase 1 (Ptpmt1, Q66GT5); Phosphatidylglycerophosphatase and protein-tyrosine phosphatase 1 (Ptpmt1, Q9D622); Glycerol-3-phosphate acyltransferase

Genes in the diagram:
Gpam

Metabolites:
Coenzyme A; Cytidine monophosphate; Cytidine triphosphate; Dihydroxyacetone phosphate; Glycerol 3-phosphate; Hydrogen Ion; NAD; NADH; Nonadecanoyl-CoA; PG(16:0/16:0); Phosphate; Pyrophosphate; Undecanoyl-CoA; Water

References:
PMID 3027100, PMID 3755721, PMID 3015943, PMID 1721057, PMID 16682971, PMID 16141072